A KEGG organism pathway
Organism: Gordonia pseudamarae (Prokaryotes > Bacteria > Actinomycetota > Gordonia) (part 3 of 8)
The steps and any description are KEGG's general ones. This genome's genes are matched to them by orthology.

## Reaction sequence 21
10. all-trans-Phytofluene <=> all-trans-zeta-Carotene. all-trans-Phytofluene + Acceptor <=> all-trans-zeta-Carotene + Reduced acceptor (R04787, EC 1.3.99.28, 1.3.99.29, 1.3.99.31). Catalysed by phytoene desaturase: crtI.
11. all-trans-zeta-Carotene <=> all-trans-Neurosporene. all-trans-zeta-Carotene + Reduced acceptor + Oxygen <=> all-trans-Neurosporene + 2 H2O + Acceptor (R04798, EC 1.3.99.26, 1.3.99.28, 1.3.99.31). Catalysed by phytoene desaturase: crtI.
12. all-trans-Neurosporene <=> Lycopene. all-trans-Neurosporene + Reduced acceptor + Oxygen <=> Lycopene + Acceptor + 2 H2O (R04800, EC 1.3.99.26, 1.3.99.31). Catalysed by phytoene desaturase: crtI.

## Reaction sequence 22
1. Very-long-chain acyl-CoA <=> Very-long-chain alpha-carboxyacyl-CoA. ATP + Very-long-chain acyl-CoA + HCO3- <=> ADP + Orthophosphate + Very-long-chain alpha-carboxyacyl-CoA (R13256, EC 6.4.1.-). Catalysed by acetyl-CoA/propionyl-CoA/long-chain acyl-CoA carboxylase, biotin carboxylase, biotin carboxyl carrier protein: GII33_07575; long-chain acyl-CoA carboxylase carboxyl transferase subunit: GII33_22070; propionyl-CoA/long-chain acyl-CoA carboxylase carboxyl transferase subunit: GII33_07605; acyl-CoA carboxylase epsilon subunit: GII33_07600.
2. New starting compound: Meromycolic acid <=> Meromycoloyl-[acp Pks13]. ATP + Meromycolic acid + Acyl-carrier protein <=> AMP + Diphosphate + Meromycoloyl-[acp Pks13] (R13274, EC 6.2.1.-). Catalysed by fatty acyl-AMP ligase FadD32: GII33_22080.
3. Meromycoloyl-[acp Pks13] + Very-long-chain alpha-carboxyacyl-CoA + alpha,alpha-Trehalose <=> Trehalose mycolic-beta-ketoester. Meromycoloyl-[acp] + Very-long-chain alpha-carboxyacyl-CoA + alpha,alpha-Trehalose <=> Trehalose mycolic-beta-ketoester + CoA + CO2 + Acyl-carrier protein (R13275). Catalysed by polyketide synthase 13: GII33_22075.
4. Trehalose mycolic-beta-ketoester <=> Trehalose monomycolate. Trehalose monomycolate + NADP+ <=> Trehalose mycolic-beta-ketoester + NADPH + H+ (R13276). Catalysed by mycolic acid reductase: GII33_08665.
5. Trehalose monomycolate <=> Trehalose dimycolate. 2 Trehalose monomycolate <=> alpha,alpha-Trehalose + Trehalose dimycolate (R13277, EC 2.3.1.122). Catalysed by diacylglycerol O-acyltransferase / trehalose O-mycolyltransferase / mycolyltransferase Ag85: GII33_17610, GII33_22105.
6. From the product of step 4: Trehalose monomycolate <=> mAGP. Trehalose monomycolate + AGP <=> alpha,alpha-Trehalose + mAGP (R13278, EC 2.3.1.-). Catalysed by diacylglycerol O-acyltransferase / trehalose O-mycolyltransferase / mycolyltransferase Ag85: GII33_17610, GII33_22105.
7. From the product of step 4: Trehalose monomycolate + D-Glucose <=> Glucose monomycolate. Trehalose monomycolate + D-Glucose <=> alpha,alpha-Trehalose + Glucose monomycolate (R13280, EC 2.3.1.-). Catalysed by diacylglycerol O-acyltransferase / trehalose O-mycolyltransferase / mycolyltransferase Ag85: GII33_17610, GII33_22105.

## Reaction sequence 23
1. IMP <=> Xanthosine 5'-phosphate. IMP + NAD+ + H2O <=> Xanthosine 5'-phosphate + NADH + H+ (R01130, EC 1.1.1.205). Catalysed by IMP dehydrogenase: guaB (GII33_07025), GII33_07030.
2. Xanthosine 5'-phosphate <=> GMP. ATP + Xanthosine 5'-phosphate + Ammonia <=> AMP + Diphosphate + GMP (R01230, EC 6.3.5.2). Catalysed by GMP synthase (glutamine-hydrolysing): guaA (GII33_07050), GII33_22495. Alternatively: ATP + Xanthosine 5'-phosphate + L-Glutamine + H2O <=> AMP + Diphosphate + GMP + L-Glutamate (R01231, EC 6.3.5.2). Catalysed by GMP synthase (glutamine-hydrolysing): guaA, GII33_22495.
3. GMP <=> GDP. ATP + GMP <=> ADP + GDP (R00332, EC 2.7.4.8). Catalysed by guanylate kinase: GII33_11860.
4. GDP <=> GTP. ATP + GDP <=> ADP + GTP (R00330, EC 2.7.4.6). Catalysed by nucleoside-diphosphate kinase: GII33_08900.

## Reaction sequence 24
1. UMP <=> UDP. ATP + UMP <=> ADP + UDP (R00158, EC 2.7.4.22). Catalysed by uridylate kinase: GII33_09310.
2. UDP <=> UTP. ATP + UDP <=> ADP + UTP (R00156, EC 2.7.4.6). Catalysed by nucleoside-diphosphate kinase: GII33_08900.
3. UTP <=> CTP. ATP + UTP + Ammonia <=> ADP + Orthophosphate + CTP (R00571, EC 6.3.4.2). Catalysed by CTP synthase: GII33_12585. Alternatively: ATP + UTP + L-Glutamine + H2O <=> ADP + Orthophosphate + CTP + L-Glutamate (R00573, EC 6.3.4.2). Catalysed by CTP synthase: GII33_12585.
4. CTP <=> CDP. ATP + CDP <=> ADP + CTP (R00570, EC 2.7.4.6). Catalysed by nucleoside-diphosphate kinase: GII33_08900.

## Reaction sequence 25
1. L-Aspartate <=> 4-Phospho-L-aspartate. Reaction R00480 (GII33_20855), as in step 1 of reaction sequence 10.
2. 4-Phospho-L-aspartate <=> L-Aspartate 4-semialdehyde. Reaction R02291 (GII33_20850), as in step 2 of reaction sequence 10.
3. L-Aspartate 4-semialdehyde <=> L-2,4-Diaminobutanoate. L-Glutamate + L-Aspartate 4-semialdehyde <=> 2-Oxoglutarate + L-2,4-Diaminobutanoate (R06977, EC 2.6.1.76). Catalysed by diaminobutyrate-2-oxoglutarate transaminase: ectB (GII33_08940).
4. L-2,4-Diaminobutanoate <=> N(gamma)-Acetyldiaminobutyrate. L-2,4-Diaminobutanoate + Acetyl-CoA <=> N(gamma)-Acetyldiaminobutyrate + CoA (R06978, EC 2.3.1.178). Catalysed by L-2,4-diaminobutyric acid acetyltransferase: ectA (GII33_08945).
5. N(gamma)-Acetyldiaminobutyrate <=> Ectoine. N(gamma)-Acetyldiaminobutyrate <=> H2O + Ectoine (R06979, EC 4.2.1.108). Catalysed by L-ectoine synthase: ectC (GII33_08935).

## Reaction sequence 26
1. L-Aspartate <=> Iminoaspartate. L-Aspartate + Oxygen <=> Iminoaspartate + Hydrogen peroxide (R00481, EC 1.4.3.16). Catalysed by L-aspartate oxidase: nadB (GII33_01250).
2. Iminoaspartate <=> Quinolinate. Quinolinate + 2 H2O + Orthophosphate <=> Iminoaspartate + Glycerone phosphate (R04292, EC 2.5.1.72). Catalysed by quinolinate synthase: nadA (GII33_13165).
3. Quinolinate <=> Nicotinate D-ribonucleotide. Nicotinate D-ribonucleotide + Diphosphate + CO2 <=> Quinolinate + 5-Phospho-alpha-D-ribose 1-diphosphate (R03348, EC 2.4.2.19). Catalysed by nicotinate-nucleotide pyrophosphorylase (carboxylating): GII33_13160.
4. Nicotinate D-ribonucleotide <=> Deamino-NAD+. ATP + Nicotinate D-ribonucleotide <=> Diphosphate + Deamino-NAD+ (R03005, EC 2.7.7.18). Catalysed by nicotinate-nucleotide adenylyltransferase: GII33_14500.
5. Deamino-NAD+ <=> NAD+. ATP + Deamino-NAD+ + L-Glutamine + H2O <=> AMP + Diphosphate + NAD+ + L-Glutamate (R00257, EC 6.3.5.1). Catalysed by NAD+ synthase (glutamine-hydrolysing): GII33_04900.

## Reaction sequence 27
1. Pantothenate <=> D-4'-Phosphopantothenate. ATP + Pantothenate <=> ADP + D-4'-Phosphopantothenate (R03018, EC 2.7.1.33). Catalysed by type I pantothenate kinase: GII33_06585; type III pantothenate kinase: GII33_03740.
2. D-4'-Phosphopantothenate <=> (R)-4'-Phosphopantothenoyl-L-cysteine. CTP + D-4'-Phosphopantothenate + L-Cysteine <=> CMP + Diphosphate + (R)-4'-Phosphopantothenoyl-L-cysteine (R04231, EC 6.3.2.5). Catalysed by phosphopantothenoylcysteine decarboxylase / phosphopantothenate---cysteine ligase: coaBC (GII33_11850).
3. (R)-4'-Phosphopantothenoyl-L-cysteine <=> Pantetheine 4'-phosphate. (R)-4'-Phosphopantothenoyl-L-cysteine <=> Pantetheine 4'-phosphate + CO2 (R03269, EC 4.1.1.36). Catalysed by phosphopantothenoylcysteine decarboxylase / phosphopantothenate---cysteine ligase: coaBC.
4. Pantetheine 4'-phosphate <=> Dephospho-CoA. ATP + Pantetheine 4'-phosphate <=> Diphosphate + Dephospho-CoA (R03035, EC 2.7.7.3). Catalysed by pantetheine-phosphate adenylyltransferase: coaD (GII33_08960).
5. Dephospho-CoA <=> CoA. ATP + Dephospho-CoA <=> ADP + CoA (R00130, EC 2.7.1.24). Catalysed by dephospho-CoA kinase: GII33_12830.

## Reaction sequence 28
1. Pimeloyl-[acyl-carrier protein] <=> 8-Amino-7-oxononanoate. Pimeloyl-[acyl-carrier protein] + L-Alanine <=> 8-Amino-7-oxononanoate + Acyl-carrier protein + CO2 (R10124, EC 2.3.1.47). Catalysed by 8-amino-7-oxononanoate synthase: GII33_13200.
2. New starting compound: Pimeloyl-CoA <=> 8-Amino-7-oxononanoate. Pimeloyl-CoA + L-Alanine <=> 8-Amino-7-oxononanoate + CoA + CO2 (R03210, EC 2.3.1.47). Catalysed by 8-amino-7-oxononanoate synthase: GII33_13200.
3. 8-Amino-7-oxononanoate <=> 7,8-Diaminononanoate. S-Adenosyl-L-methionine + 8-Amino-7-oxononanoate <=> S-Adenosyl-4-methylthio-2-oxobutanoate + 7,8-Diaminononanoate (R03231, EC 2.6.1.62). Catalysed by adenosylmethionine---8-amino-7-oxononanoate aminotransferase: GII33_13205.
4. 7,8-Diaminononanoate <=> Dethiobiotin. ATP + 7,8-Diaminononanoate + CO2 <=> ADP + Orthophosphate + Dethiobiotin (R03182, EC 6.3.3.3). Catalysed by dethiobiotin synthetase: bioD (GII33_13195).
5. Dethiobiotin <=> Biotin. Dethiobiotin + Sulfur donor + 2 S-Adenosyl-L-methionine + 2 e- + 2 H+ <=> Biotin + 2 L-Methionine + 2 5'-Deoxyadenosine (R01078, EC 2.8.1.6). Catalysed by biotin synthase: bioB (GII33_13190).

## Reaction sequence 29
1. Acetyl-CoA <=> Malonyl-CoA. Reaction R00742 (GII33_16670, GII33_07575, GII33_14050), as in step 1 of reaction sequence 4.
2. Malonyl-CoA <=> Malonyl-[acyl-carrier protein]. Reaction R01626 (GII33_14035, GII33_08370), as in step 2 of reaction sequence 4.
3. From the substrate of step 1: Acetyl-CoA <=> Acetyl-[acyl-carrier protein]. Acetyl-CoA + Acyl-carrier protein <=> CoA + Acetyl-[acyl-carrier protein] (R01624, EC 2.3.1.-). Catalysed by fatty acid synthase, bacteria type: GII33_08370.
4. Acetyl-[acyl-carrier protein] + Malonyl-[acyl-carrier protein] <=> Acetoacetyl-[acp]. Reaction R04355 (GII33_08370), as in step 1 of reaction sequence 1.
  Alternative to steps 3-4: Acetyl-CoA + Malonyl-[acyl-carrier protein] <=> Acetoacetyl-[acp]. Acetyl-CoA + Malonyl-[acyl-carrier protein] <=> Acetoacetyl-[acp] + CoA + CO2 (R10707, EC 2.3.1.180). Catalysed by 3-oxoacyl-[acyl-carrier-protein] synthase III: GII33_12710.

## Reaction sequence 30
1. Decaprenol phosphate + UDP-N-acetyl-D-glucosamine <=> GlcNAc-pyrophosphoryldecaprenol. UDP-N-acetyl-D-glucosamine + Decaprenol phosphate <=> UMP + GlcNAc-pyrophosphoryldecaprenol (R12075, EC 2.7.8.35). Catalysed by UDP-GlcNAc:undecaprenyl-phosphate/decaprenyl-phosphate GlcNAc-1-phosphate transferase: GII33_07975.
2. GlcNAc-pyrophosphoryldecaprenol + dTDP-L-rhamnose <=> Rhamnosyl-N-acetyl-glucosaminyl-decaprenyl diphosphate. dTDP-L-rhamnose + GlcNAc-pyrophosphoryldecaprenol <=> dTDP + Rhamnosyl-N-acetyl-glucosaminyl-decaprenyl diphosphate (R12077, EC 2.4.1.289). Catalysed by N-acetylglucosaminyl-diphospho-decaprenol L-rhamnosyltransferase: GII33_07675.
3. Rhamnosyl-N-acetyl-glucosaminyl-decaprenyl diphosphate + UDP-alpha-D-galactofuranose <=> Glycolipid 3. UDP-alpha-D-galactofuranose + Rhamnosyl-N-acetyl-glucosaminyl-decaprenyl diphosphate <=> UDP + Glycolipid 3 (R12078, EC 2.4.1.287). Catalysed by rhamnopyranosyl-N-acetylglucosaminyl-diphospho-decaprenol beta-1,3/1,4-galactofuranosyltransferase: GII33_21945.
4. Glycolipid 3 <=> Glycolipid 4. UDP-alpha-D-galactofuranose + Glycolipid 3 <=> UDP + Glycolipid 4 (R12079, EC 2.4.1.287). Catalysed by rhamnopyranosyl-N-acetylglucosaminyl-diphospho-decaprenol beta-1,3/1,4-galactofuranosyltransferase: GII33_21945.
5. Glycolipid 4 <=> Glycolipid 5. UDP-alpha-D-galactofuranose + Glycolipid 4 <=> UDP + Glycolipid 5 (R12080, EC 2.4.1.288). Catalysed by galactofuranosylgalactofuranosylrhamnosyl-N-acetylglucosaminyl-diphospho-decaprenol beta-1,5/1,6-galactofuranosyltransferase: GII33_22125.

## Reaction sequence 31
1. L-Methionine <=> S-Adenosyl-L-methionine. Orthophosphate + Diphosphate + S-Adenosyl-L-methionine <=> ATP + L-Methionine + H2O (R00177, EC 2.5.1.6). Catalysed by S-adenosylmethionine synthetase: GII33_11845.
2. S-Adenosyl-L-methionine <=> S-Adenosyl-L-homocysteine. S-Adenosyl-L-methionine + DNA cytosine <=> S-Adenosyl-L-homocysteine + 5-Methylcytosine in DNA (R04858, EC 2.1.1.37). Catalysed by DNA (cytosine-5)-methyltransferase 1: GII33_01030, dcm (GII33_10170), dcm (GII33_10220).
3. S-Adenosyl-L-homocysteine <=> L-Homocysteine. S-Adenosyl-L-homocysteine + H2O <=> Adenosine + L-Homocysteine (R00192, EC 3.13.2.1). Catalysed by adenosylhomocysteinase: GII33_16855.
4. L-Serine + L-Homocysteine <=> L-Cystathionine. L-Serine + L-Homocysteine <=> L-Cystathionine + H2O (R01290, EC 4.2.1.22). Catalysed by cystathionine beta-synthase: GII33_06465.

## Reaction sequence 32
1. IMP <=> N6-(1,2-Dicarboxyethyl)-AMP. GTP + IMP + L-Aspartate <=> GDP + Orthophosphate + N6-(1,2-Dicarboxyethyl)-AMP (R01135, EC 6.3.4.4). Catalysed by adenylosuccinate synthase: GII33_03575, GII33_15990.
2. N6-(1,2-Dicarboxyethyl)-AMP <=> AMP. N6-(1,2-Dicarboxyethyl)-AMP <=> Fumarate + AMP (R01083, EC 4.3.2.2). Catalysed by adenylosuccinate lyase: GII33_20165.
3. AMP <=> ADP. ATP + AMP <=> 2 ADP (R00127, EC 2.7.4.3). Catalysed by adenylate kinase: GII33_17060.
4. ADP <=> ATP. ATP + NDP <=> ADP + Nucleoside triphosphate (R00331, EC 2.7.4.6). Catalysed by nucleoside-diphosphate kinase: GII33_08900.

## Reaction sequence 33
1. alpha-D-Glucose <=> alpha-D-Glucose 6-phosphate. Reaction R01786 (GII33_13505), as in step 1 of reaction sequence 8. Alternatively: Reaction R02189 (GII33_09985), as in step 1 of reaction sequence 8.
2. alpha-D-Glucose 6-phosphate <=> D-Glucose 1-phosphate. D-Glucose 1-phosphate <=> alpha-D-Glucose 6-phosphate (R00959, EC 5.4.2.2). Catalysed by phosphoglucomutase: GII33_16250.
3. D-Glucose 1-phosphate <=> UDP-glucose. UTP + D-Glucose 1-phosphate <=> Diphosphate + UDP-glucose (R00289, EC 2.7.7.9). Catalysed by UTP--glucose-1-phosphate uridylyltransferase: GII33_05675.

## Reaction sequence 34
1. Glycine + Lipoylprotein <=> [Protein]-S8-aminomethyldihydrolipoyllysine + CO2 (R03425, EC 1.4.4.2). Catalysed by glycine cleavage system P protein (glycine dehydrogenase): gcvP (GII33_12345).
2. [Protein]-S8-aminomethyldihydrolipoyllysine + Tetrahydrofolate <=> Dihydrolipoylprotein + 5,10-Methylenetetrahydrofolate + Ammonia (R04125, EC 2.1.2.10). Catalysed by glycine cleavage system T protein (aminomethyltransferase): gcvT (GII33_13655).
3. Dihydrolipoylprotein <=> Lipoylprotein. Dihydrolipoylprotein + NAD+ <=> Lipoylprotein + NADH + H+ (R03815, EC 1.8.1.4). Catalysed by dihydrolipoyl dehydrogenase: lpdA.
4. From the substrate of step 2: Glycine + Tetrahydrofolate <=> Ammonia + 5,10-Methylenetetrahydrofolate. Glycine + Tetrahydrofolate + NAD+ <=> 5,10-Methylenetetrahydrofolate + Ammonia + CO2 + NADH + H+ (R01221, EC 1.4.1.27). Catalysed by glycine cleavage system P protein (glycine dehydrogenase): gcvP; dihydrolipoyl dehydrogenase: lpdA; glycine cleavage system T protein (aminomethyltransferase): gcvT; glycine cleavage system H protein: gcvH (GII33_12370).

## Reaction sequence 35
1. 3-Methyl-2-oxobutanoic acid + Acetyl-CoA <=> alpha-Isopropylmalate. alpha-Isopropylmalate + CoA <=> Acetyl-CoA + 3-Methyl-2-oxobutanoic acid + H2O (R01213, EC 2.3.3.13). Catalysed by 2-isopropylmalate synthase: leuA (GII33_20895).
2. alpha-Isopropylmalate => (2R,3S)-3-Isopropylmalate. alpha-Isopropylmalate <=> 2-Isopropylmaleate + H2O (R03968, EC 4.2.1.33). Catalysed by 3-isopropylmalate/(R)-2-methylmalate dehydratase large subunit: leuC (GII33_14620); 3-isopropylmalate/(R)-2-methylmalate dehydratase small subunit: leuD (GII33_14615). Then: (2R,3S)-3-Isopropylmalate <=> 2-Isopropylmaleate + H2O (R04001, EC 4.2.1.33). Catalysed by 3-isopropylmalate/(R)-2-methylmalate dehydratase large subunit: leuC; 3-isopropylmalate/(R)-2-methylmalate dehydratase small subunit: leuD.
3. (2R,3S)-3-Isopropylmalate <=> 4-Methyl-2-oxopentanoate. (2R,3S)-3-Isopropylmalate + NAD+ <=> (2S)-2-Isopropyl-3-oxosuccinate + NADH + H+ (R04426, EC 1.1.1.85). Catalysed by 3-isopropylmalate dehydrogenase: GII33_12895, GII33_14675. Then: 4-Methyl-2-oxopentanoate + CO2 <=> (2S)-2-Isopropyl-3-oxosuccinate (R01652). Non-enzymatic.

## Reaction sequence 36
1. D-Glucose 1-phosphate <=> dTDP-glucose. dTTP + D-Glucose 1-phosphate <=> Diphosphate + dTDP-glucose (R02328, EC 2.7.7.24). Catalysed by glucose-1-phosphate thymidylyltransferase: rfbA (GII33_02130).
2. dTDP-glucose <=> dTDP-4-oxo-6-deoxy-D-glucose. dTDP-glucose <=> dTDP-4-oxo-6-deoxy-D-glucose + H2O (R06513, EC 4.2.1.46). Catalysed by dTDP-glucose 4,6-dehydratase: rfbB (GII33_02125).
3. dTDP-4-oxo-6-deoxy-D-glucose <=> dTDP-4-dehydro-beta-L-rhamnose (R06514, EC 5.1.3.13). Catalysed by dTDP-4-dehydrorhamnose 3,5-epimerase: GII33_02135.
4. dTDP-4-dehydro-beta-L-rhamnose <=> dTDP-L-rhamnose. dTDP-L-rhamnose + NADP+ <=> dTDP-4-dehydro-beta-L-rhamnose + NADPH + H+ (R02777, EC 1.1.1.133). Catalysed by dTDP-4-dehydrorhamnose reductase: rfbD (GII33_07670).

## Reaction sequence 37 (genes listed for only part of it)
1. D-Glucose 1-phosphate <=> UDP-glucose. Reaction R00289 (GII33_05675), as in step 3 of reaction sequence 33.
2. UDP-glucose <=> Amylose. UDP-glucose + Amylose <=> UDP + Amylose (R00292, EC 2.4.1.11). Catalysed by glycogen synthase: GII33_14905.
3. From the substrate of step 1: D-Glucose 1-phosphate <=> ADP-glucose. ATP + D-Glucose 1-phosphate <=> Diphosphate + ADP-glucose (R00948, EC 2.7.7.27). Catalysed by glucose-1-phosphate adenylyltransferase: glgC (GII33_15480).
4. ADP-glucose <=> Amylose. Reaction R02421. No gene is listed for this step.
5. Amylose <=> Starch (R02110, EC 2.4.1.18). Catalysed by 1,4-alpha-glucan branching enzyme: GII33_14900.

## Reaction sequence 38
1. Octanoyl-[acp] <=> [Lipoyl-carrier protein E2]-N6-octanoyl-L-lysine. Octanoyl-[acp] + Lipoyl-carrier protein E2 <=> [Lipoyl-carrier protein E2]-N6-octanoyl-L-lysine + Acyl-carrier protein (R12427, EC 2.3.1.181). Catalysed by lipoyl(octanoyl) transferase: lipB (GII33_13675).
2. [Lipoyl-carrier protein E2]-N6-octanoyl-L-lysine <=> Enzyme N6-(dihydrolipoyl)lysine. [Lipoyl-carrier protein E2]-N6-octanoyl-L-lysine + [Fe-S] cluster scaffold protein carrying a [4Fe-4S]2+ cluster + 2 S-Adenosyl-L-methionine + 2 Reduced [2Fe-2S] ferredoxin + 8 H+ <=> Enzyme N6-(dihydrolipoyl)lysine + [Fe-S] cluster scaffold protein + 2 Hydrogen sulfide + 4 Fe2+ + 2 L-Methionine + 2 5'-Deoxyadenosine + 2 Oxidized [2Fe-2S] ferredoxin (R12423, EC 2.8.1.8). Catalysed by lipoyl synthase: lipA (GII33_13680).
3. From the substrate of step 1: Octanoyl-[acp] <=> [Glycine cleavage system H]-N6-octanoyl-L-lysine. Octanoyl-[acp] + Glycine cleavage system H <=> [Glycine cleavage system H]-N6-octanoyl-L-lysine + Acyl-carrier protein (R12428, EC 2.3.1.181). Catalysed by lipoyl(octanoyl) transferase: lipB.
4. [Glycine cleavage system H]-N6-octanoyl-L-lysine <=> Dihydrolipoylprotein. [Glycine cleavage system H]-N6-octanoyl-L-lysine + [Fe-S] cluster scaffold protein carrying a [4Fe-4S]2+ cluster + 2 S-Adenosyl-L-methionine + 2 Reduced [2Fe-2S] ferredoxin + 8 H+ <=> Dihydrolipoylprotein + [Fe-S] cluster scaffold protein + 2 Hydrogen sulfide + 4 Fe2+ + 2 L-Methionine + 2 5'-Deoxyadenosine + 2 Oxidized [2Fe-2S] ferredoxin (R12424, EC 2.8.1.8). Catalysed by lipoyl synthase: lipA.

## Reaction sequence 39
1. 3-Phospho-D-glycerate <=> 3-Phosphonooxypyruvate. 3-Phospho-D-glycerate + NAD+ <=> 3-Phosphonooxypyruvate + NADH + H+ (R01513, EC 1.1.1.95). Catalysed by D-3-phosphoglycerate dehydrogenase / 2-oxoglutarate reductase: GII33_14680.
2. 3-Phosphonooxypyruvate <=> O-Phospho-L-serine. O-Phospho-L-serine + 2-Oxoglutarate <=> 3-Phosphonooxypyruvate + L-Glutamate (R04173, EC 2.6.1.52). Catalysed by phosphoserine aminotransferase: GII33_05245.
3. O-Phospho-L-serine <=> L-Serine. O-Phospho-L-serine + H2O <=> L-Serine + Orthophosphate (R00582, EC 3.1.3.3). Catalysed by phosphoserine phosphatase: serB (GII33_15345).

## Reaction sequence 40
1. Dimethylallyl diphosphate + Isopentenyl diphosphate <=> Geranyl diphosphate. Dimethylallyl diphosphate + Isopentenyl diphosphate <=> Diphosphate + Geranyl diphosphate (R01658, EC 2.5.1.1). Catalysed by geranylgeranyl diphosphate synthase, type I: GII33_06850, GII33_13460.
2. Geranyl diphosphate + Isopentenyl diphosphate <=> trans,trans-Farnesyl diphosphate. Geranyl diphosphate + Isopentenyl diphosphate <=> Diphosphate + trans,trans-Farnesyl diphosphate (R02003, EC 2.5.1.10). Catalysed by geranylgeranyl diphosphate synthase, type I: GII33_06850, GII33_13460.
3. trans,trans-Farnesyl diphosphate + Isopentenyl diphosphate <=> Geranylgeranyl diphosphate. trans,trans-Farnesyl diphosphate + Isopentenyl diphosphate <=> Diphosphate + Geranylgeranyl diphosphate (R02061, EC 2.5.1.29). Catalysed by geranylgeranyl diphosphate synthase, type I: GII33_06850, GII33_13460.

## Reaction sequence 41
1. L-Glutamate <=> L-Glutamyl 5-phosphate. ATP + L-Glutamate <=> ADP + L-Glutamyl 5-phosphate (R00239, EC 2.7.2.11). Catalysed by glutamate 5-kinase: GII33_08925.
2. L-Glutamyl 5-phosphate <=> L-Glutamate 5-semialdehyde. L-Glutamate 5-semialdehyde + Orthophosphate + NADP+ <=> L-Glutamyl 5-phosphate + NADPH + H+ (R03313, EC 1.2.1.41). Catalysed by glutamate-5-semialdehyde dehydrogenase: GII33_14515.
3. L-Glutamate 5-semialdehyde <=> (S)-1-Pyrroline-5-carboxylate. L-Glutamate 5-semialdehyde <=> (S)-1-Pyrroline-5-carboxylate + H2O (R03314). Non-enzymatic.
4. (S)-1-Pyrroline-5-carboxylate <=> L-Proline. L-Proline + NADP+ <=> (S)-1-Pyrroline-5-carboxylate + NADPH + H+ (R01251, EC 1.5.1.2). Catalysed by pyrroline-5-carboxylate reductase: proC (GII33_18810).

## Reaction sequence 42
1. Triacylglycerol <=> 1,2-Diacyl-sn-glycerol. Triacylglycerol + H2O <=> 1,2-Diacyl-sn-glycerol + Fatty acid (R02250, EC 3.1.1.3). Catalysed by triacylglycerol lipase: GII33_05380.
2. 1,2-Diacyl-sn-glycerol <=> 1-Acylglycerol. 1,2-Diacyl-sn-glycerol + H2O <=> 1-Acylglycerol + Fatty acid (R02687, EC 3.1.1.3). Catalysed by triacylglycerol lipase: GII33_05380.
3. 1-Acylglycerol <=> Glycerol. 1-Acylglycerol + H2O <=> Glycerol + Fatty acid (R01351, EC 3.1.1.23). Catalysed by acylglycerol lipase: GII33_10055.

## Reaction sequence 43
1. Propanoyl-CoA <=> (S)-Methylmalonyl-CoA. ATP + Propanoyl-CoA + HCO3- <=> ADP + Orthophosphate + (S)-Methylmalonyl-CoA (R01859, EC 6.4.1.3). Catalysed by acetyl-CoA/propionyl-CoA/long-chain acyl-CoA carboxylase, biotin carboxylase, biotin carboxyl carrier protein: GII33_07575; acetyl-CoA/propionyl-CoA carboxylase carboxyl transferase subunit: GII33_14050; propionyl-CoA/long-chain acyl-CoA carboxylase carboxyl transferase subunit: GII33_07605; acyl-CoA carboxylase epsilon subunit: GII33_07600.
2. (S)-Methylmalonyl-CoA <=> (R)-Methylmalonyl-CoA. (R)-Methylmalonyl-CoA <=> (S)-Methylmalonyl-CoA (R02765, EC 5.1.99.1). Catalysed by methylmalonyl-CoA/ethylmalonyl-CoA epimerase: mce (GII33_08145).
3. (R)-Methylmalonyl-CoA <=> Succinyl-CoA (R00833, EC 5.4.99.2). Catalysed by methylmalonyl-CoA mutase: scpA (GII33_11380), GII33_11385.

## Reaction sequence 44
1. Nitrate <=> Nitrite. Nitrite + Acceptor + H2O <=> Nitrate + Reduced acceptor (R00798, EC 1.7.99.-). Catalysed by nitrate reductase / nitrite oxidoreductase, alpha subunit: GII33_17200; nitrate reductase / nitrite oxidoreductase, beta subunit: narH (GII33_17205); nitrate reductase gamma subunit: narI (GII33_17215). Alternatively: Nitrate + Hydroquinone <=> Nitrite + Quinone + H2O (R09497, EC 1.7.5.1). Catalysed by nitrate reductase / nitrite oxidoreductase, alpha subunit: GII33_17200; nitrate reductase / nitrite oxidoreductase, beta subunit: narH; nitrate reductase gamma subunit: narI.
2. Nitrite <=> Ammonia. Ammonia + 3 NAD+ + 2 H2O <=> Nitrite + 3 NADH + 3 H+ (R00787, EC 1.7.1.15, 1.7.1.4). Catalysed by nitrite reductase (NADH) large subunit: nirB (GII33_16585); nitrite reductase (NADH) small subunit: GII33_16580; nitrite reductase [NAD(P)H] small subunit: GII33_17840; nitrite reductase [NAD(P)H] large subunit: GII33_17845.

## Reaction sequence 45
1. Phosphatidate <=> CDP-diacylglycerol. CTP + Phosphatidate <=> Diphosphate + CDP-diacylglycerol (R01799, EC 2.7.7.41). Catalysed by phosphatidate cytidylyltransferase: GII33_09320.
2. CDP-diacylglycerol <=> Phosphatidylserine. CDP-diacylglycerol + L-Serine <=> CMP + Phosphatidylserine (R01800, EC 2.7.8.8). Catalysed by CDP-diacylglycerol---serine O-phosphatidyltransferase: GII33_02000.
3. Phosphatidylserine <=> Phosphatidylethanolamine. Phosphatidylserine <=> Phosphatidylethanolamine + CO2 (R02055, EC 4.1.1.65). Catalysed by phosphatidylserine decarboxylase: GII33_02005.

## Reaction sequence 46
1. Carbamoyl phosphate + L-Ornithine <=> L-Citrulline. Carbamoyl phosphate + L-Ornithine <=> Orthophosphate + L-Citrulline (R01398, EC 2.1.3.3). Catalysed by ornithine carbamoyltransferase: argF (GII33_12670).
2. L-Citrulline + L-Aspartate <=> N-(L-Arginino)succinate. ATP + L-Citrulline + L-Aspartate <=> AMP + Diphosphate + N-(L-Arginino)succinate (R01954, EC 6.3.4.5). Catalysed by argininosuccinate synthase: GII33_12660.
3. N-(L-Arginino)succinate <=> L-Arginine + Fumarate. N-(L-Arginino)succinate <=> Fumarate + L-Arginine (R01086, EC 4.3.2.1). Catalysed by argininosuccinate lyase: argH (GII33_12655).

## Reaction sequence 47
1. L-Histidine <=> D-Histidine (R12313, EC 5.1.1.24). Catalysed by histidine racemase: GII33_20960.
2. D-Histidine <=> (2S)-2-Amino-4-{[(1R)-1-carboxy-2-(1H-imidazol-4-yl)ethyl]amino}butanoate. S-Adenosyl-L-methionine + D-Histidine <=> (2S)-2-Amino-4-{[(1R)-1-carboxy-2-(1H-imidazol-4-yl)ethyl]amino}butanoate + 5'-Methylthioadenosine (R12341, EC 2.5.1.152). Catalysed by histidine 2-aminobutanoyltransferase: GII33_20955.
3. (2S)-2-Amino-4-{[(1R)-1-carboxy-2-(1H-imidazol-4-yl)ethyl]amino}butanoate <=> Staphylopine. Staphylopine + NADP+ + H2O <=> (2S)-2-Amino-4-{[(1R)-1-carboxy-2-(1H-imidazol-4-yl)ethyl]amino}butanoate + Pyruvate + NADPH + H+ (R12237, EC 1.5.1.52). Catalysed by staphylopine/pseudopaline/yersinopine dehydrogenase: GII33_20950.

## Reaction sequence 48
1. D-Fructose 6-phosphate <=> D-Mannose 6-phosphate. D-Mannose 6-phosphate <=> D-Fructose 6-phosphate (R00772, EC 5.3.1.8). Catalysed by mannose-6-phosphate isomerase: manA (GII33_15440).
2. D-Mannose 6-phosphate <=> D-Mannose 1-phosphate (R01818, EC 5.4.2.8). Catalysed by phosphomannomutase: GII33_10890.
3. D-Mannose 1-phosphate <=> GDP-mannose. GTP + D-Mannose 1-phosphate <=> Diphosphate + GDP-mannose (R00885, EC 2.7.7.13). Catalysed by mannose-1-phosphate guanylyltransferase: GII33_07680.

## Reaction sequence 49
1. Acetyl-CoA <=> Acetyl phosphate. Acetyl-CoA + Orthophosphate <=> CoA + Acetyl phosphate (R00230, EC 2.3.1.8). Catalysed by phosphate acetyltransferase: GII33_02235.
2. Acetyl phosphate <=> Acetate. ATP + Acetate <=> ADP + Acetyl phosphate (R00315, EC 2.7.2.1). Catalysed by acetate kinase: GII33_02240.

## Reaction sequence 50
1. L-Proline <=> (S)-1-Pyrroline-5-carboxylate. L-Proline + Quinone <=> (S)-1-Pyrroline-5-carboxylate + Hydroquinone (R01253, EC 1.5.5.2). Catalysed by RHH-type transcriptional regulator, proline utilization regulon repressor / proline dehydrogenase / delta 1-pyrroline-5-carboxylate dehydrogenase: GII33_21550.
2. (S)-1-Pyrroline-5-carboxylate <=> L-Glutamate 5-semialdehyde. L-Glutamate 5-semialdehyde <=> (S)-1-Pyrroline-5-carboxylate + H2O (R03314). Non-enzymatic.
3. L-Glutamate 5-semialdehyde <=> L-Glutamate. L-Glutamate 5-semialdehyde + NADP+ + H2O <=> L-Glutamate + NADPH + H+ (R13148, EC 1.2.1.88). Catalysed by RHH-type transcriptional regulator, proline utilization regulon repressor / proline dehydrogenase / delta 1-pyrroline-5-carboxylate dehydrogenase: GII33_21550.

## Reaction sequence 51
1. GDP-mannose <=> GDP-4-dehydro-6-deoxy-D-mannose. GDP-mannose <=> GDP-4-dehydro-6-deoxy-D-mannose + H2O (R00888, EC 4.2.1.47). Catalysed by GDPmannose 4,6-dehydratase: gmd (GII33_18355).
2. GDP-4-dehydro-6-deoxy-D-mannose <=> GDP-L-fucose. GDP-L-fucose + NADP+ <=> GDP-4-dehydro-6-deoxy-D-mannose + NADPH + H+ (R05692, EC 1.1.1.271). Catalysed by GDP-L-fucose synthase: GII33_18350.

## Reaction sequence 52
1. UDP-glucose <=> UDP-alpha-D-galactose (R00291, EC 5.1.3.2). Catalysed by UDP-glucose 4-epimerase: galE (GII33_02120), GII33_18795.
2. UDP-alpha-D-galactose <=> UDP-alpha-D-galactofuranose (R00505, EC 5.4.99.9). Catalysed by UDP-galactopyranose mutase: glf (GII33_22130).

## Reaction sequence 53
1. Acetyl-CoA <=> Malonyl-CoA. Reaction R00742 (GII33_16670, GII33_07575, GII33_14050), as in step 1 of reaction sequence 4.
2. Malonyl-CoA + Acyl-carrier protein <=> Malonyl-[acyl-carrier protein]. Reaction R01626 (GII33_14035, GII33_08370), as in step 2 of reaction sequence 4.
3. Long-chain acyl-CoA + Malonyl-[acyl-carrier protein] => Long-chain 3-oxoacyl-[acyl-carrier protein]. Reaction R13257 (fabH), as in step 3 of reaction sequence 4.
4. From the product of step 2: Long-chain acyl-[acyl-carrier protein] + Malonyl-[acyl-carrier protein] => Long-chain 3-oxoacyl-[acyl-carrier protein]. Reaction R13258 (GII33_14045), as in step 4 of reaction sequence 4.
5. Long-chain 3-oxoacyl-[acyl-carrier protein] => Long-chain (3R)-3-hydroxyacyl-[acyl-carrier protein]. Reaction R13259 (GII33_11430), as in step 5 of reaction sequence 4.
6. Long-chain (3R)-3-hydroxyacyl-[acyl-carrier protein] => Long-chain trans-2-enoyl-[acyl-carrier protein]. Reaction R13260 (GII33_18475), as in step 6 of reaction sequence 4.
7. Long-chain trans-2-enoyl-[acyl-carrier protein] => Long-chain acyl-[acyl-carrier protein]. Reaction R13261 (fabI), as in step 7 of reaction sequence 4.
8. From the product of step 2: Very-long-chain acyl-[acyl-carrier protein] + Malonyl-[acyl-carrier protein] => Very-long-chain 3-oxoacyl-[acyl-carrier protein]. Reaction R13262 (GII33_14045), as in step 8 of reaction sequence 4.
9. Very-long-chain 3-oxoacyl-[acyl-carrier protein] => Very-long-chain (3R)-3-hydroxyacyl-[acyl-carrier protein]. Reaction R13263 (GII33_11430), as in step 9 of reaction sequence 4.
10. Very-long-chain (3R)-3-hydroxyacyl-[acyl-carrier protein] => Very-long-chain trans-2-enoyl-[acyl-carrier protein]. Reaction R13264 (GII33_18475), as in step 10 of reaction sequence 4.
11. Very-long-chain trans-2-enoyl-[acyl-carrier protein] => Very-long-chain acyl-[acyl-carrier protein]. Reaction R13265 (fabI), as in step 11 of reaction sequence 4.
12. From the product of step 2: Ultra-long-chain mono-unsaturated acyl-[acyl-carrier protein] + Malonyl-[acyl-carrier protein] <=> Ultra-long-chain mono-unsaturated 3-oxo-fatty acyl-[acyl-carrier protein]. Reaction R13266 (GII33_14045), as in step 12 of reaction sequence 4.
13. Ultra-long-chain mono-unsaturated 3-oxo-fatty acyl-[acyl-carrier protein] <=> Ultra-long-chain mono-unsaturated (3R)-3-hydroxyacyl-[acyl-carrier protein]. Reaction R13267 (GII33_11430), as in step 13 of reaction sequence 4.
14. Ultra-long-chain mono-unsaturated (3R)-3-hydroxyacyl-[acyl-carrier protein] <=> Ultra-long-chain mono-unsaturated trans-2-enoyl-[acyl-carrier protein]. Reaction R13268 (GII33_18475), as in step 14 of reaction sequence 4.
15. Ultra-long-chain mono-unsaturated trans-2-enoyl-[acyl-carrier protein] <=> Ultra-long-chain mono-unsaturated acyl-[acyl-carrier protein]. Reaction R13269 (fabI), as in step 15 of reaction sequence 4.

This pathway is Metabolic pathways - Gordonia pseudamarae.
KEGG pathway gpd01100
